Glycerophospholipid metabolism in Staphylococcus aureus subsp aureus VCU006 (part 1 of 2)
Subsystem of AGORA2 Staphylococcus aureus subsp aureus VCU006, a genome-scale metabolic model of Staphylococcus aureus subsp aureus VCU006, version 2.01. It holds 160 reactions and 20 genes.

- 14-methyl-hexa-decanoyl-ACP + CoA ⇌ acyl carrier protein + fa12coa,Anteiso-C17:0 CoA Anteisoheptadecanoyl-CoA in the cytosol. 14-methyl-hexa-decanoyl-ACP[acyl-carrier-protein] transferase (EC 2.3.1.180), encoded by SEVCU006_RS12580. MetaNetX MNXR53361.
- 2-methylbutanoyl-CoA(4-) + acyl carrier protein ⇌ 2-methylbutanoyl-ACP,2-methylbutyryl-ACP + CoA in the cytosol. 2-methylbutanoyl-CoA[acyl-carrier-protein] transferase (EC 2.3.1.180), encoded by SEVCU006_RS12580. MetaNetX MNXR53357.
- 12-methyl-tetra-decanoyl-ACP + CoA ⇌ acyl carrier protein + fa4coa,Anteiso-C15:0 CoA Anteisopentadecanoyl-CoA in the cytosol. 12-methyl-tetra-decanoyl-ACP[acyl-carrier-protein] transferase (EC 2.3.1.180), encoded by SEVCU006_RS12580. MetaNetX MNXR53360.
- acyl carrier protein + isobutyryl-CoA(4-) ⇌ 2-methylpropionyl-ACP,isobutyryl-ACP + CoA in the cytosol. 2-methylpropionyl-CoA[acyl-carrier-protein] transferase (EC 2.3.1.180), encoded by SEVCU006_RS12580. MetaNetX MNXR53359.
- 14-methyl-pentadecanoyl-ACP + CoA ⇌ acyl carrier protein + fa6coa,Iso-C16:0 CoA Isohexadecanoyl-CoA in the cytosol. 14-methyl-pentadecanoyl-ACP[acyl-carrier-protein] transferase (EC 2.3.1.180), encoded by SEVCU006_RS12580. MetaNetX MNXR53365.
- 15-methyl-hexa-decanoyl-ACP + CoA ⇌ acyl carrier protein + fa11coa, Iso-C17:0 CoA Isoheptadecanoyl-CoA in the cytosol. 15-methyl-hexa-decanoyl-ACP[acyl-carrier-protein] transferase (EC 2.3.1.180), encoded by SEVCU006_RS12580. MetaNetX MNXR53363.
- 13-methyl-tetra-decanoyl-ACP + CoA ⇌ acyl carrier protein + fa3coa,Iso-C15:0 CoA Isopentadecanoyl-CoA in the cytosol. 13-methyl-tetra-decanoyl-ACP[acyl-carrier-protein] transferase (EC 2.3.1.180), encoded by SEVCU006_RS12580. MetaNetX MNXR53362.
- 12-methyl-tridecanoyl-ACP + CoA ⇌ acyl carrier protein + fa1coa,Iso-C14:0 CoA Isotetradecanoyl-CoA in the cytosol. 12-methyl-tridecanoyl-ACP[acyl-carrier-protein] transferase (EC 2.3.1.180), encoded by SEVCU006_RS12580. MetaNetX MNXR53364.
- acyl carrier protein + Isovaleryl-CoA ⇌ 3-methylbutanoyl-ACP,isovaleryl-ACP + CoA in the cytosol. 3-methylbutanoyl-CoA[acyl-carrier-protein] transferase (EC 2.3.1.180), encoded by SEVCU006_RS12580. MetaNetX MNXR53358.
- CoA + Palmitoyl-ACP (n-C16:0ACP) ⇌ acyl carrier protein + Palmitoyl-CoA (n-C16:0CoA) in the cytosol. hexadecanoyl-ACP[acyl-carrier-protein] transferase (EC 2.3.1.180), encoded by SEVCU006_RS12580. MetaNetX MNXR78083.
- CoA + Octadecanoyl-ACP (n-C18:0ACP) ⇌ acyl carrier protein + Stearoyl-CoA (n-C18:0CoA) in the cytosol. stearyl-ACP[acyl-carrier-protein] transferase (EC 2.3.1.180), encoded by SEVCU006_RS12580. MetaNetX MNXR53368.
- CoA + Myristoyl-ACP (n-C14:0ACP) ⇌ acyl carrier protein + Tetradecanoyl-CoA (n-C14:0CoA) in the cytosol. tetradecanoyl-ACP[acyl-carrier-protein] transferase (EC 2.3.1.180), encoded by SEVCU006_RS12580. MetaNetX MNXR53366.
- 1-tetradecanoyl-sn-glycerol 3-phosphate + Tetradecanoyl-CoA (n-C14:0CoA) → CoA + 1,2-ditetradecanoyl-sn-glycerol 3-phosphate in the cytosol. myristoyl-1-acylglycerol-3-phosphate O-acyltransferase (EC 2.3.1.51), encoded by SEVCU006_RS10875. MetaNetX MNXR94333.
- CTP + H+ + 1,2-ditetradecanoyl-sn-glycerol 3-phosphate → CDP-1,2-ditetradecanoylglycerol + Diphosphate in the cytosol. CDP-diacylglycerol synthetase (n-C14:0) (EC 2.7.7.41), encoded by SEVCU006_RS12750. MetaNetX MNXR82152.
- CDP-1,2-ditetradecanoylglycerol + Glycerol 3-phosphate → CMP + H+ + Phosphatidylglycerophosphate (ditetradecanoyl, n-C14:0) in the cytosol. Phosphatidylglycerol synthase (n-C14:0) (EC 2.7.8.5), encoded by SEVCU006_RS12860. MetaNetX MNXR69693.
- 1-octadecanoyl-sn-glycerol 3-phosphate + Stearoyl-CoA (n-C18:0CoA) → CoA + 1,2-dioctadecanoyl-sn-glycerol 3-phosphate in the cytosol. stearoyl-1-acylglycerol-3-phosphate O-acyltransferase (EC 2.3.1.51), encoded by SEVCU006_RS10875. MetaNetX MNXR94334.
- CTP + H+ + 1,2-dioctadecanoyl-sn-glycerol 3-phosphate → CDP-1,2-dioctadecanoylglycerol + Diphosphate in the cytosol. CDP-diacylglycerol synthetase (n-C18:0) (EC 2.7.7.41), encoded by SEVCU006_RS12750. MetaNetX MNXR82154.
- CDP-1,2-dioctadecanoylglycerol + Glycerol 3-phosphate → CMP + H+ + Phosphatidylglycerophosphate (dioctadecanoyl, n-C18:0) in the cytosol. Phosphatidylglycerol synthase (n-C18:0) (EC 2.7.8.5), encoded by SEVCU006_RS12860. MetaNetX MNXR69698.
- H2O + Phosphatidylglycerophosphate (dioctadecanoyl, n-C18:0) → Phosphatidylglycerol (dioctadecanoyl, n-C18:0) + phosphate in the cytosol. phosphatidylglycerol phosphate phosphatase (n-C18:0) (EC 3.1.3.27), no gene assigned. MetaNetX MNXR69686.
- 2 Phosphatidylglycerol (dioctadecanoyl, n-C18:0) ⇌ cardiolipin (tetraoctadecanoyl, n-C18:0) + Glycerol in the cytosol. stearoyl-cardiolipin synthase (EC 2.7.8.-), encoded by SEVCU006_RS13070 or SEVCU006_RS04010. MetaNetX MNXR80555.
- 2 Phosphatidylglycerol (ditetradecanoyl, n-C14:0) ⇌ cardiolipin (tetratetradecanoyl, n-C14:0) + Glycerol in the cytosol. myristoyl-cardiolipin synthase (EC 2.7.8.-), encoded by SEVCU006_RS04010 or SEVCU006_RS13070. MetaNetX MNXR94338.
- 2 Phosphatidylglycerol (dihexadecanoyl, n-C16:0) ⇌ cardiolipin (tetrahexadecanoyl, n-C16:0) + Glycerol in the cytosol. palmitoyl-cardiolipin synthase (EC 2.7.8.-), encoded by SEVCU006_RS04010 or SEVCU006_RS13070. MetaNetX MNXR80553.
- 2 Phosphatidylglycerol (12-methyl-tetradecanoyl, anteiso-C15) ⇌ cardiolipin (12-methyl-tetradecanoyl, anteiso-C15) + Glycerol in the cytosol. anteisopentadecanoyl-cardiolipin synthase (EC 2.7.8.-), encoded by SEVCU006_RS13070 or SEVCU006_RS04010. MetaNetX MNXR80560.
- 2 Phosphatidylglycerol (14-methyl-hexadecanoyl, anteiso-C17) ⇌ cardiolipin (14-methyl-hexadecanoyl, anteiso-C17) + Glycerol in the cytosol. anteisoheptadecanoyl-cardiolipin synthase (EC 2.7.8.-), encoded by SEVCU006_RS04010 or SEVCU006_RS13070. MetaNetX MNXR80557.
- 2 Phosphatidylglycerol (12-methyltridecanoyl, iso-C14) ⇌ cardiolipin (12-methyl-tridecanoyl, iso-C14) + Glycerol in the cytosol. isotetradecanoyl-cardiolipin synthase (EC 2.7.8.-), encoded by SEVCU006_RS04010 or SEVCU006_RS13070. MetaNetX MNXR80558.
- 2 Phosphatidylglycerol (13-methyltetradecanoyl, iso-C15) ⇌ cardiolipin (13-methyl-tetradecanoyl, iso-C15) + Glycerol in the cytosol. isopentadecanoyl-cardiolipin synthase (EC 2.7.8.-), encoded by SEVCU006_RS13070 or SEVCU006_RS04010. MetaNetX MNXR80559.
- 2 Phosphatidylglycerol (14-methylpentadecanoyl, iso-C16) ⇌ cardiolipin (14-methyl-pentadecanoyl, iso-C16) + Glycerol in the cytosol. isohexadecanoyl-cardiolipin synthase (EC 2.7.8.-), encoded by SEVCU006_RS13070 or SEVCU006_RS04010. MetaNetX MNXR80561.
- 2 Phosphatidylglycerol (15-methyl-hexadecanoyl, iso-C17) ⇌ cardiolipin (15-methyl-hexadecanoyl, iso-C17) + Glycerol in the cytosol. isoheptadecanoyl-cardiolipin synthase (EC 2.7.8.-), encoded by SEVCU006_RS13070 or SEVCU006_RS04010. MetaNetX MNXR80556.
- ATP + Glycerol → ADP + Glycerol 3-phosphate + H+ in the cytosol. Glycerol Kinase (EC 2.7.1.30), encoded by SEVCU006_RS12940. Rhea 21647; KEGG R00847; MetaNetX MNXR100348.
- Dodecanoyl-ACP (n-C12:0ACP) + Glycerol 3-phosphate → 1-acyl-sn-glycerol 3-phosphate(2-) + acyl carrier protein in the cytosol. glycerol-3-phosphate acyltransferase (C12:0) (EC 2.3.1.15), encoded by SEVCU006_RS13255 and SEVCU006_RS12575. MetaNetX MNXR55513.
- 1-acyl-sn-glycerol 3-phosphate(2-) + Dodecanoyl-ACP (n-C12:0ACP) → acyl carrier protein + 1,2-didodecanoyl-sn-glycerol 3-phosphate in the cytosol. 1-tetradecanoyl-sn-glycerol 3-phosphate O-acyltransferase (n-C12:0) (EC 2.3.1.51), encoded by SEVCU006_RS10875. MetaNetX MNXR68311.
- CTP + H+ + 1,2-didodecanoyl-sn-glycerol 3-phosphate → CDP-1,2-didodecanoylglycerol + Diphosphate in the cytosol. CDP-diacylglycerol synthetase (n-C12:0) (EC 2.7.7.41), encoded by SEVCU006_RS12750. MetaNetX MNXR68647.
- CDP-1,2-didodecanoylglycerol + Glycerol 3-phosphate → CMP + H+ + Phosphatidylglycerophosphate (didodecanoyl, n-C12:0) in the cytosol. Phosphatidylglycerol synthase (n-C12:0) (EC 2.7.8.5), encoded by SEVCU006_RS12860. MetaNetX MNXR69692.
- 1-acyl-sn-glycerol 3-phosphate(2-) + H2O → laurate + Glycerol 3-phosphate + H+ in the cytosol. Lysophospholipase L1 (2-acylglycerophosphotidate, n-C12:0) (EC 3.1.1.5), encoded by SEVCU006_RS12950 or SEVCU006_RS11075. MetaNetX MNXR3269.
- Glycerol 3-phosphate + Myristoyl-ACP (n-C14:0ACP) → 1-tetradecanoyl-sn-glycerol 3-phosphate + acyl carrier protein in the cytosol. glycerol-3-phosphate acyltransferase (C14:0) (EC 2.3.1.15), encoded by SEVCU006_RS12575 and SEVCU006_RS13255. MetaNetX MNXR69065.
- 1-tetradecanoyl-sn-glycerol 3-phosphate + Myristoyl-ACP (n-C14:0ACP) → acyl carrier protein + 1,2-ditetradecanoyl-sn-glycerol 3-phosphate in the cytosol. 1-tetradecanoyl-sn-glycerol 3-phosphate O-acyltransferase (n-C14:0) (EC 2.3.1.51), encoded by SEVCU006_RS10875. MetaNetX MNXR81582.
- 1-tetradecanoyl-sn-glycerol 3-phosphate + H2O → Glycerol 3-phosphate + H+ + tetradecanoate (n-C14:0) in the cytosol. Lysophospholipase L1 (2-acylglycerophosphotidate, n-C14:0) (EC 3.1.1.5), encoded by SEVCU006_RS12950 or SEVCU006_RS11075. MetaNetX MNXR3270.
- Glycerol 3-phosphate + cis-tetradec-7-enoyl-[acyl-carrier protein] (n-C14:1) → 1-tetradec-7-enoyl-sn-glycerol 3-phosphate + acyl carrier protein in the cytosol. glycerol-3-phosphate acyltransferase (C14:1) (EC 2.3.1.15), encoded by SEVCU006_RS12575 and SEVCU006_RS13255. MetaNetX MNXR69066.
- 1-tetradec-7-enoyl-sn-glycerol 3-phosphate + cis-tetradec-7-enoyl-[acyl-carrier protein] (n-C14:1) → acyl carrier protein + 1,2-ditetradec-7-enoyl-sn-glycerol 3-phosphate in the cytosol. 1-tetradec-7-enoyl-sn-glycerol 3-phosphate O-acyltransferase (n-C14:1) (EC 2.3.1.51), encoded by SEVCU006_RS10875. MetaNetX MNXR68313.
- CTP + H+ + 1,2-ditetradec-7-enoyl-sn-glycerol 3-phosphate → CDP-1,2-ditetradec-7-enoylglycerol + Diphosphate in the cytosol. CDP-diacylglycerol synthetase (n-C14:1) (EC 2.7.7.41), encoded by SEVCU006_RS12750. MetaNetX MNXR68649.
- CDP-1,2-ditetradec-7-enoylglycerol + Glycerol 3-phosphate → CMP + H+ + Phosphatidylglycerophosphate (ditetradec-7-enoyl, n-C14:1) in the cytosol. Phosphatidylglycerol synthase (n-C14:1) (EC 2.7.8.5), encoded by SEVCU006_RS12860. MetaNetX MNXR69694.
- 1-tetradec-7-enoyl-sn-glycerol 3-phosphate + H2O → Glycerol 3-phosphate + H+ + tetradecenoate (n-C14:1) in the cytosol. Lysophospholipase L1 (2-acylglycerophosphotidate, n-C14:1) (EC 3.1.1.5), encoded by SEVCU006_RS11075 or SEVCU006_RS12950. MetaNetX MNXR69333.
- Glycerol 3-phosphate + Palmitoyl-ACP (n-C16:0ACP) → 1-hexadecanoyl-sn-glycerol 3-phosphate + acyl carrier protein in the cytosol. glycerol-3-phosphate acyltransferase (C16:0) (EC 2.3.1.15), encoded by SEVCU006_RS13255 and SEVCU006_RS12575. MetaNetX MNXR69067.
- 1-hexadecanoyl-sn-glycerol 3-phosphate + Palmitoyl-CoA (n-C16:0CoA) → CoA + 1,2-dihexadecanoyl-sn-glycerol 3-phosphate in the cytosol. palmitoyl-1-acylglycerol-3-phosphate O-acyltransferase (EC 2.3.1.51), encoded by SEVCU006_RS10875. MetaNetX MNXR94332.
- CTP + H+ + 1,2-dihexadecanoyl-sn-glycerol 3-phosphate → CDP-1,2-dihexadecanoylglycerol + Diphosphate in the cytosol. CDP-diacylglycerol synthetase (n-C16:0) (EC 2.7.7.41), encoded by SEVCU006_RS12750. MetaNetX MNXR82153.
- CDP-1,2-dihexadecanoylglycerol + Glycerol 3-phosphate → CMP + H+ + Phosphatidylglycerophosphate (dihexadecanoyl, n-C16:0) in the cytosol. Phosphatidylglycerol synthase (n-C16:0) (EC 2.7.8.5), encoded by SEVCU006_RS12860. MetaNetX MNXR69695.
- 1-hexadecanoyl-sn-glycerol 3-phosphate + Palmitoyl-ACP (n-C16:0ACP) → acyl carrier protein + 1,2-dihexadecanoyl-sn-glycerol 3-phosphate in the cytosol. 1-hexadecanoyl-sn-glycerol 3-phosphate O-acyltransferase (n-C16:0) (EC 2.3.1.51), encoded by SEVCU006_RS10875. MetaNetX MNXR81583.
- 1-hexadecanoyl-sn-glycerol 3-phosphate + H2O → Glycerol 3-phosphate + H+ + Hexadecanoate (n-C16:0) in the cytosol. Lysophospholipase L1 (2-acylglycerophosphotidate, n-C16:0) (EC 3.1.1.5), encoded by SEVCU006_RS11075 or SEVCU006_RS12950. MetaNetX MNXR69334.
- Glycerol 3-phosphate + cis-hexadec-9-enoyl-[acyl-carrier protein] (n-C16:1) → 1-hexadec-9-enoyl-sn-glycerol 3-phosphate + acyl carrier protein in the cytosol. glycerol-3-phosphate acyltransferase (C16:1) (EC 2.3.1.15), encoded by SEVCU006_RS12575 and SEVCU006_RS13255. MetaNetX MNXR82925.
- 1-hexadec-9-enoyl-sn-glycerol 3-phosphate + cis-hexadec-9-enoyl-[acyl-carrier protein] (n-C16:1) → acyl carrier protein + 1,2-dihexadec-9-enoyl-sn-glycerol 3-phosphate in the cytosol. 1-hexadec-7-enoyl-sn-glycerol 3-phosphate O-acyltransferase (n-C16:1) (EC 2.3.1.51), encoded by SEVCU006_RS10875. MetaNetX MNXR81585.
- CTP + H+ + 1,2-dihexadec-9-enoyl-sn-glycerol 3-phosphate → CDP-1,2-dihexadec-9-enoylglycerol + Diphosphate in the cytosol. CDP-diacylglycerol synthetase (n-C16:1) (EC 2.7.7.41), encoded by SEVCU006_RS12750. MetaNetX MNXR68652.
- CDP-1,2-dihexadec-9-enoylglycerol + Glycerol 3-phosphate → CMP + H+ + Phosphatidylglycerophosphate (dihexadec-9-enoyl, n-C16:1) in the cytosol. Phosphatidylglycerol synthase (n-C16:1) (EC 2.7.8.5), encoded by SEVCU006_RS12860. MetaNetX MNXR69697.
- 1-hexadec-9-enoyl-sn-glycerol 3-phosphate + H2O → Glycerol 3-phosphate + H+ + Hexadecenoate (n-C16:1) in the cytosol. Lysophospholipase L1 (2-acylglycerophosphotidate, n-C16:1) (EC 3.1.1.5), encoded by SEVCU006_RS12950 or SEVCU006_RS11075. MetaNetX MNXR80380.
- Glycerol 3-phosphate + Octadecanoyl-ACP (n-C18:0ACP) → 1-octadecanoyl-sn-glycerol 3-phosphate + acyl carrier protein in the cytosol. glycerol-3-phosphate acyltransferase (C18:0) (EC 2.3.1.15), encoded by SEVCU006_RS13255 and SEVCU006_RS12575. MetaNetX MNXR82926.
- 1-octadecanoyl-sn-glycerol 3-phosphate + Octadecanoyl-ACP (n-C18:0ACP) → acyl carrier protein + 1,2-dioctadecanoyl-sn-glycerol 3-phosphate in the cytosol. 1-octadecanoyl-sn-glycerol 3-phosphate O-acyltransferase (n-C18:0) (EC 2.3.1.51), encoded by SEVCU006_RS10875. MetaNetX MNXR81586.
- H2O + 1,2-dioctadecanoyl-sn-glycerol 3-phosphate → 1,2-Diacyl-sn-glycerol (dioctadecanoyl, n-C18:0) + phosphate in the cytosol. Phosphatidate phosphatase (n-C18:0) (EC 3.1.3.4), no gene assigned. MetaNetX MNXR94236.
- 1,2-Diacyl-sn-glycerol (dioctadecanoyl, n-C18:0) + ATP → ADP + H+ + 1,2-dioctadecanoyl-sn-glycerol 3-phosphate in the cytosol. diacylglycerol kinase (n-C18:0) (EC 2.7.1.107), encoded by SEVCU006_RS10105. MetaNetX MNXR94183.
- 1-octadecanoyl-sn-glycerol 3-phosphate + H2O → Glycerol 3-phosphate + H+ + octadecanoate (n-C18:0) in the cytosol. Lysophospholipase L1 (2-acylglycerophosphotidate, n-C18:0) (EC 3.1.1.5), encoded by SEVCU006_RS11075 or SEVCU006_RS12950. MetaNetX MNXR69336.
- Glycerol 3-phosphate + cis-octadec-11-enoyl-[acyl-carrier protein] (n-C18:1) → 1-octadec-11-enoyl-sn-glycerol 3-phosphate + acyl carrier protein in the cytosol. glycerol-3-phosphate acyltransferase (C18:1) (EC 2.3.1.15), encoded by SEVCU006_RS12575 and SEVCU006_RS13255. MetaNetX MNXR82928.
- 1-octadec-11-enoyl-sn-glycerol 3-phosphate + cis-octadec-11-enoyl-[acyl-carrier protein] (n-C18:1) → acyl carrier protein + 1,2-dioctadec-11-enoyl-sn-glycerol 3-phosphate in the cytosol. 1-octadec-7-enoyl-sn-glycerol 3-phosphate O-acyltransferase (n-C18:1) (EC 2.3.1.51), encoded by SEVCU006_RS10875. MetaNetX MNXR81588.
- CTP + H+ + 1,2-dioctadec-11-enoyl-sn-glycerol 3-phosphate → CDP-1,2-dioctadec-11-enoylglycerol + Diphosphate in the cytosol. CDP-diacylglycerol synthetase (n-C18:1) (EC 2.7.7.41), encoded by SEVCU006_RS12750. MetaNetX MNXR68654.
- CDP-1,2-dioctadec-11-enoylglycerol + Glycerol 3-phosphate → CMP + H+ + Phosphatidylglycerophosphate (dioctadec-11-enoyl, n-C18:1) in the cytosol. Phosphatidylglycerol synthase (n-C18:1) (EC 2.7.8.5), encoded by SEVCU006_RS12860. MetaNetX MNXR69699.
- 1-octadec-11-enoyl-sn-glycerol 3-phosphate + H2O → Glycerol 3-phosphate + H+ + octadecenoate (n-C18:1) in the cytosol. Lysophospholipase L1 (2-acylglycerophosphotidate, n-C18:1) (EC 3.1.1.5), encoded by SEVCU006_RS12950 or SEVCU006_RS11075. MetaNetX MNXR69337.
- fa4coa,Anteiso-C15:0 CoA Anteisopentadecanoyl-CoA + Glycerol 3-phosphate + H+ → 1-anteisopentadecanoyl-sn-glycerol 3-phosphate (12-methyl-tetradecanoyl, anteiso-C15) + CoA in the cytosol. anteisopentadecanoyl-glycerol-3-phosphate O-acyltransferase (EC 2.3.1.15), encoded by SEVCU006_RS13255 and SEVCU006_RS12575. MetaNetX MNXR28666.
- 1-anteisopentadecanoyl-sn-glycerol 3-phosphate (12-methyl-tetradecanoyl, anteiso-C15) + fa4coa,Anteiso-C15:0 CoA Anteisopentadecanoyl-CoA → CoA + H+ + 1,2-dianteisopentadecanoyl-sn-glycerol 3-phosphate (12-methyl-tetradecanoyl, anteiso-C15) in the cytosol. anteisopentadecanoyl-1-acylglycerol-3-phosphate O-acyltransferase (EC 2.3.1.51), encoded by SEVCU006_RS10875. MetaNetX MNXR28675.
- CTP + H+ + 1,2-dianteisopentadecanoyl-sn-glycerol 3-phosphate (12-methyl-tetradecanoyl, anteiso-C15) → CDP-1,2-dianteisopentadecanoylglycerol (12-methyl-tetradecanoyl, anteiso-C15) + Diphosphate in the cytosol. anteisopentadecanoyl-phosphatidate cytidylyltransferase (EC 2.7.7.41), encoded by SEVCU006_RS12750. MetaNetX MNXR80505.
- CDP-1,2-dianteisopentadecanoylglycerol (12-methyl-tetradecanoyl, anteiso-C15) + Glycerol 3-phosphate → CMP + H+ + Phosphatidylglycerophosphate (12-methyl-tetradecanoyl, anteiso-C15) in the cytosol. anteisopentadecanoyl-CDPdiacylglycerolsn-glycerol-3-phosphate 3-phosphatidyltransferase (EC 2.7.8.5), encoded by SEVCU006_RS12860. MetaNetX MNXR28720.
- fa12coa,Anteiso-C17:0 CoA Anteisoheptadecanoyl-CoA + Glycerol 3-phosphate → 1-anteisoheptadecanoyl-sn-glycerol 3-phosphate (14-methyl-hexadecanoyl, anteiso-C17) + CoA in the cytosol. anteisoheptadecanoyl-glycerol-3-phosphate O-acyltransferase (EC 2.3.1.15), encoded by SEVCU006_RS13255 and SEVCU006_RS12575. MetaNetX MNXR28663.
- 1-anteisoheptadecanoyl-sn-glycerol 3-phosphate (14-methyl-hexadecanoyl, anteiso-C17) + fa12coa,Anteiso-C17:0 CoA Anteisoheptadecanoyl-CoA → CoA + 1,2-dianteisoheptadecanoyl-sn-glycerol 3-phosphate (14-methyl-hexadecanoyl, anteiso-C17) in the cytosol. anteisoheptadecanoyl-1-acylglycerol-3-phosphate O-acyltransferase (EC 2.3.1.51), encoded by SEVCU006_RS10875. MetaNetX MNXR28671.
- CTP + H+ + 1,2-dianteisoheptadecanoyl-sn-glycerol 3-phosphate (14-methyl-hexadecanoyl, anteiso-C17) → CDP-1,2-dianteisoheptadecanoylglycerol (14-methyl-hexadecanoyl, anteiso-C17) + Diphosphate in the cytosol. anteisoheptadecanoyl-phosphatidate cytidylyltransferase (EC 2.7.7.41), encoded by SEVCU006_RS12750. MetaNetX MNXR80502.
- CDP-1,2-dianteisoheptadecanoylglycerol (14-methyl-hexadecanoyl, anteiso-C17) + Glycerol 3-phosphate → CMP + H+ + Phosphatidylglycerophosphate (14-methyl-hexadecanoyl, anteiso-C17) in the cytosol. anteisoheptadecanoyl-CDPdiacylglycerolsn-glycerol-3-phosphate 3-phosphatidyltransferase (EC 2.7.8.5), encoded by SEVCU006_RS12860. MetaNetX MNXR28717.
- H2O + Phosphatidylglycerophosphate (14-methyl-hexadecanoyl, anteiso-C17) → Phosphatidylglycerol (14-methyl-hexadecanoyl, anteiso-C17) + phosphate in the cytosol. anteisoheptadecanoyl-Phosphatidylglycerophosphate phosphohydrolase (EC 3.1.3.27), no gene assigned. MetaNetX MNXR28723.
- CDP-1,2-dianteisoheptadecanoylglycerol (14-methyl-hexadecanoyl, anteiso-C17) + L-serine → CMP + H+ + Phosphatidylserine (14-methyl-hexadecanoyl, anteiso-C17) in the cytosol. anteisoheptadecanoyl-CDPdiacylglycerol-serine O-phosphatidyltransferase (EC 2.7.8.8), no gene assigned. MetaNetX MNXR28684.
- H+ + Phosphatidylserine (14-methyl-hexadecanoyl, anteiso-C17) → CO2 + Phosphatidylethanolamine (14-methyl-hexadecanoyl, anteiso-C17) in the cytosol. anteisoheptadecanoyl-phosphatidylserine decarboxylase (EC 4.1.1.65), no gene assigned. MetaNetX MNXR28690.
- H2O + 1,2-dianteisoheptadecanoyl-sn-glycerol 3-phosphate (14-methyl-hexadecanoyl, anteiso-C17) → 1,2-Dianteisoheptadecanoyl-sn-glycerol + phosphate in the cytosol. anteisoheptadecanoyl-phosphatidic acid phosphatase (EC 3.1.3.4), no gene assigned. MetaNetX MNXR28696.
- 1,2-Dianteisoheptadecanoyl-sn-glycerol + UDPglucose ⇌ H+ + Monoglucosyl-1,2 dianteisoheptadecanoylglycerol + UDP in the cytosol. anteisoheptadecanoyl-UDP-glucosyltransferase (monoglucosyl), encoded by SEVCU006_RS09580. MetaNetX MNXR80529.
- Monoglucosyl-1,2 dianteisoheptadecanoylglycerol + UDPglucose ⇌ Diglucosyl-1,2 dianteisoheptadecanoylglycerol + H+ + UDP in the cytosol. anteisoheptadecanoyl-UDP-glucosyltransferase (diglucosyl), encoded by SEVCU006_RS09580. MetaNetX MNXR80520.
- 1,2-Dianteisoheptadecanoyl-sn-glycerol + ATP → ADP + H+ + 1,2-dianteisoheptadecanoyl-sn-glycerol 3-phosphate (14-methyl-hexadecanoyl, anteiso-C17) in the cytosol. anteisoheptadecanoyl-Diacylglycerol kinase (EC 2.7.1.107), encoded by SEVCU006_RS10105. MetaNetX MNXR28711.
- Glycerol 3-phosphate + H+ + fa1coa,Iso-C14:0 CoA Isotetradecanoyl-CoA → 1-isotetradecanoyl-sn-glycerol 3-phosphate (12-methyl-tridecanoyl, iso-C14) + CoA in the cytosol. isotetradecanoyl-glycerol-3-phosphate O-acyltransferase (EC 2.3.1.15), encoded by SEVCU006_RS13255 and SEVCU006_RS12575. MetaNetX MNXR28664.
- 1-isotetradecanoyl-sn-glycerol 3-phosphate (12-methyl-tridecanoyl, iso-C14) + fa1coa,Iso-C14:0 CoA Isotetradecanoyl-CoA → CoA + H+ + 1,2-diisotetradecanoyl-sn-glycerol 3-phosphate (12-methyl-tridecanoyl, iso-C14) in the cytosol. isotetradecanoyl-1-acylglycerol-3-phosphate O-acyltransferase (EC 2.3.1.51), encoded by SEVCU006_RS10875. MetaNetX MNXR28673.
- CTP + H+ + 1,2-diisotetradecanoyl-sn-glycerol 3-phosphate (12-methyl-tridecanoyl, iso-C14) → CDP-1,2-diisotetradecanoylglycerol (12-methyl-tridecanoyl, iso-C14) + Diphosphate in the cytosol. isotetradecanoyl-phosphatidate cytidylyltransferase (EC 2.7.7.41), encoded by SEVCU006_RS12750. MetaNetX MNXR80503.